Naphthalene degradation - Microbacterium sp. PAMC21962
KEGG pathway micp00626
Organism: Microbacterium sp. PAMC21962 (Prokaryotes > Bacteria > Actinomycetota > Microbacterium)
Genes are placed on KEGG's reference pathway by orthology. The organism may not use every step.
Only part of this genome's gene assignments is listed here.
Class: Metabolism > Xenobiotics biodegradation and metabolism

## Reactions
- 1-Hydroxymethylnaphthalene => 1-Naphthaldehyde. 1-Hydroxymethylnaphthalene + NAD+ <=> 1-Naphthaldehyde + NADH + H+ (R06917, EC 1.1.1.1). Catalysed by acetaldehyde dehydrogenase / alcohol dehydrogenase: adhE (KY498_00745).
- (2-Naphthyl)methanol => 2-Naphthaldehyde. (2-Naphthyl)methanol + NAD+ <=> 2-Naphthaldehyde + NADH + H+ (R06927, EC 1.1.1.1). Catalysed by acetaldehyde dehydrogenase / alcohol dehydrogenase: adhE.
